Enterobacter aerogenes (ChildrenGutMicrobialGEMs): Lysine biosynthesis
Organism: Klebsiella aerogenes
8 reactions.

reaction | equation | compartment | EC | gene rule | PMID
rxn01973: N-Succinyl-LL-2,6-diaminoheptanedioate amidohydrolase | H2O + N-Succinyl-L-2,6-diaminopimelate <=> Succinate + LL-2,6-Diaminopimelate | cyrosol | 3.5.1.18 | - | -
rxn01974: LL-2,6-Diaminoheptanedioate 2-epimerase | LL-2,6-Diaminopimelate <=> meso-2,6-Diaminopimelate | cyrosol | 5.1.1.7 | - | -
rxn02011: UDP-N-acetylmuramoyl-L-alanyl-D-glutamate:meso-2,6- | ATP + meso-2,6-Diaminopimelate + UDP-N-acetylmuramoyl-L-alanyl-D-glutamate => H+ + ADP + Phosphate + UDP-N-acetylmuramoyl-L-alanyl-D-gamma-glutamyl-meso-2-6-diaminopimelate | cyrosol | 6.3.2.13 | - | -
rxn03164: UDP-N-acetylmuramoyl-L-alanyl-D-glutamyl-meso-2,6- | ATP + UDP-N-acetylmuramoyl-L-alanyl-D-gamma-glutamyl-meso-2-6-diaminopimelate + Ala-Ala => H+ + ADP + Phosphate + UDP-N-acetylmuramoyl-L-alanyl-D-glutamyl-6-carboxy-L-lysyl-D-alanyl- D-alanine | cyrosol | 6.3.2.10 | unknown gene | -
rxn00313: meso-2,6-Diaminoheptanedioate carboxy-lyase | H+ + meso-2,6-Diaminopimelate <=> CO2 + L-Lysine | cyrosol | 4.1.1.20 | - | -
rxn03087: N-Succinyl-L-2,6-diaminoheptanedioate:2-ocoglytarate | 2-Oxoglutarate + N-Succinyl-L-2,6-diaminopimelate <=> L-Glutamate + N-Succinyl-L-2-amino-6-oxopimelate | cyrosol | 2.6.1.17 | - | -
rxn03031: Succinyl-CoA:2,3,4,5-tetrahydropyridine-2,6-dicarboxylate | CoA + N-Succinyl-L-2-amino-6-oxopimelate => H2O + Succinyl-CoA + tetrahydrodipicolinate | cyrosol | 2.3.1.117 | - | -
rxn03012 | L-2-Amino-6-oxopimelate => H+ + H2O + tetrahydrodipicolinate | cyrosol | 3.5.99.- | unknown gene | -